Glycine, serine and threonine metabolism in Prevotella bivia DSM 20514
Subsystem of 868129.3 (emmamglass/bacterialvaginosis_interactions), a genome-scale metabolic model of Prevotella bivia DSM 20514. It holds 18 reactions and 20 genes.
The model file names no subsystems; reactions are grouped by the subsystem or pathway that their identifiers have in BiGG, VMH, KEGG or MetaCyc, so a group may be only a fragment of its pathway.
The model names genes by KEGG entries, such as pmz:HMPREF0659_A6813. These are probably homologs, not this organism's own genes.

- phosphoserine + 2-Oxoglutarate ⇌ 3-Phosphonooxypyruvate + L-Glutamate in the cytosol. 3Php Transaminase (EC 2.6.1.52), encoded by pmz:HMPREF0659_A6813.
- NAD + 3-Phosphoglycerate ⇌ NADH + H+ + 3-Phosphonooxypyruvate in the cytosol. Phosphoglycerate Dehydrogenase (EC 1.1.1.95), encoded by pit:PIN17_A1251.
- L-Serine → NH3 + Pyruvate in the cytosol. L-Serine Ammonia-Lyase (EC 4.2.1.13, 4.3.1.17, 4.3.1.19), encoded by pdn:HMPREF9137_1128.
- Ectoine + H2O ⇌ (2S)-2-acetamido-4-aminobutanoate in the cytosol. R09800 (EC 3.5.4.44), encoded by pci:PCH70_18590 or rei:IE4771_PB00253.
- H2O + (2S)-2-acetamido-4-aminobutanoate ⇌ L-2,4-Diaminobutyrate + Acetate in the cytosol. N2-acetyl-L-2,4-diaminobutanoate amidohydrolase (EC 3.5.1.-, 3.5.1.125), encoded by daa:AKL17_0185.
- L-Serine + Tetrahydrofolate ⇌ H2O + Glycine + 5-10-Methylenetetrahydrofolate in the cytosol. 5,10-Methylenetetrahydrofolate:glycine hydroxymethyltransferase (EC 2.1.2.1), encoded by pit:PIN17_0073 or aji:C0Z10_10315.
- Acetyl-CoA + Glycine ⇌ L-2-Amino-acetoacetate + CoA in the cytosol. Acetyl-Coa:Glycine C-Acetyltransferase (EC 2.3.1.29), encoded by bfr:BF2988.
- L-Threonine + NAD ⇌ NADH + H+ + L-2-Amino-acetoacetate in the cytosol. L-Threonine:NAD+ oxidoreductase (EC 1.1.1.103), encoded by spib:G8759_17270.
- Lipoylprotein + Glycine + H+ ⇌ CO2 + S-Aminomethyldihydrolipoylprotein in the cytosol. Glycine-Cleavage Complex (Lipoylprotein), Mitochondrial (EC 1.4.4.2), encoded by pfus:ADJ77_08395 or peo:AS203_07185.
- S-Aminomethyldihydrolipoylprotein + Tetrahydrofolate ⇌ 5-10-Methylenetetrahydrofolate + Dihydrolipolprotein + NH3 in the cytosol. S-Aminomethyldihydrolipoylprotein:(6S)-Tetrahydrofolate Aminomethyltransferase (Ammonia-Forming) (EC 2.1.2.10), encoded by pdt:Prede_1941.
- NAD + Dihydrolipolprotein ⇌ NADH + H+ + Lipoylprotein in the cytosol. dihydrolipoylprotein:NAD+ oxidoreductase (EC 1.8.1.4), encoded by peo:AS203_07195.
- L-Homoserine + NAD ⇌ L-Aspartate4-semialdehyde + NADH + H+ in the cytosol. Homoserine Dehydrogenase (EC 1.1.1.3), encoded by pmz:HMPREF0659_A6944.
- NADP + L-Homoserine ⇌ NADPH + H+ + L-Aspartate4-semialdehyde in the cytosol. Homoserine Dehydrogenase (EC 1.1.1.3), encoded by pmz:HMPREF0659_A6944.
- NADPH + H+ + 4-Phospho-L-aspartate ⇌ NADP + Phosphate + L-Aspartate4-semialdehyde in the cytosol. Aspartate-Semialdehyde Dehydrogenase (EC 1.2.1.11), encoded by kci:CKCE_0405 or pfus:ADJ77_00485.
- ATP + L-Aspartate ⇌ 4-Phospho-L-aspartate + ADP in the cytosol. Aspartate Kinase (EC 2.7.2.4), encoded by pmz:HMPREF0659_A6944 or pje:CRM71_15370.
- NAD + Glycerate ⇌ Hydroxypyruvate + NADH + H+ in the cytosol. D-Glycerate Dehydrogenase (EC 1.1.1.26, 1.1.1.29, 1.1.1.81), encoded by pmz:HMPREF0659_A7303.
- L-Serine + CDP-diacylglycerol ⇌ CMP + H+ + ps_BS in the cytosol. Cdp-Diacylglycerol:L-Serine 3-Phosphatidyltransferase (EC 2.7.8.8), encoded by pfus:ADJ77_04155.
- L-Serine + Indoleglycerol phosphate ⇌ H2O + L-Tryptophan + Glyceraldehyde3-phosphate in the cytosol. L-Serine Hydro-Lyase [Adding 1-C-(Indol-3-Yl)Glycerol 3-Phosphate; L-Tryptophan And Glyceraldehyde-3-Phosphate-Forming] (EC 4.2.1.20), no gene assigned.

Genes: pdt:Prede_1941, pmz:HMPREF0659_A6813, pdn:HMPREF9137_1128, pci:PCH70_18590, rei:IE4771_PB00253, pit:PIN17_A1251, pit:PIN17_0073, aji:C0Z10_10315, pmz:HMPREF0659_A6944, pje:CRM71_15370, kci:CKCE_0405, pfus:ADJ77_00485, bfr:BF2988, pfus:ADJ77_08395, peo:AS203_07185, pmz:HMPREF0659_A7303, peo:AS203_07195, pfus:ADJ77_04155, spib:G8759_17270, daa:AKL17_0185